Generated by homology with MetaCyc database (JunGeng/Microbiota-D3): TCA cycle I (prokaryotic)
Organism: Mitsuokella multacida DSM 20544
4 reactions and 6 genes.

reaction | equation | compartment | EC | gene rule | PMID
FUMHYDR-RXN: fumarase;fumarate hydratase;fumarase C;fumarase A;fumarase B | (S)-malate ⇌ fumarate + H2O | system | 4.2.1.2 | MITSMUL_RS07500 | -
RXN-14971: succinate dehydrogenase (quinone) | ETR-Quinones + succinate → ETR-Quinols + fumarate | system | 1.3.5.1 | MITSMUL_RS07370 or sdhA | -
SUCCCOASYN-RXN: succinyl-CoA synthetase (ADP-forming);succinate-CoA ligase;Succinyl-CoA ligase;succinyl-CoA ligase | ATP + CoA + succinate ⇌ ADP + phosphate + succinyl-CoA | system | 6.2.1.5 | sucD or sucC | -
MALATE-DEH-RXN: malate dehydrogenase;malate dehydrogenase (NAD-linked);malate dehydrogenase (NAD) | (S)-malate + NAD+ ⇌ NADH + oxaloacetate + H+ | system | 1.1.1.37 | MITSMUL_RS08905 | -

Genes: MITSMUL_RS07500, MITSMUL_RS07370, sdhA, sucD, sucC, MITSMUL_RS08905